Pentose phosphate pathway in an organism or community that the file does not name
Subsystem of bin25.mdl (vicru93/Community-scale-metabolic-modelling-in-AD), a genome-scale metabolic model of an organism or community that the file does not name. It holds 7 reactions and 14 genes.
The model file names no subsystems; reactions are grouped by the subsystem or pathway that their identifiers have in BiGG, VMH, KEGG or MetaCyc, so a group may be only a fragment of its pathway.

1. sedoheptulose-7-phosphate:D-glyceraldehyde-3-phosphate glyceronetransferase (rxn01333_c0), EC 2.2.1.2
   Glyceraldehyde3-phosphate + Sedoheptulose7-phosphate <=> D-fructose-6-phosphate + D-Erythrose4-phosphate  (cytosol)
   Genes: bin25_SPAdes_re-assembly_contigs.fa_assembly.RAST.CDS.2035_mRNA and bin25_SPAdes_re-assembly_contigs.fa_assembly.RAST.CDS.2035

2. 2-Deoxy-D-ribose 1-phosphate 1,5-phosphomutase (rxn01986_c0), EC 5.4.2.7
   deoxyribose-1-phosphate <=> deoxyribose-5-phosphate  (cytosol)
   Genes: bin25_SPAdes_re-assembly_contigs.fa_assembly.RAST.CDS.297_mRNA and bin25_SPAdes_re-assembly_contigs.fa_assembly.RAST.CDS.297

3. Sedoheptulose-7-phosphate:D-glyceraldehyde-3-phosphate glycolaldehyde transferase (rxn01200_c0), EC 2.2.1.1
   Glyceraldehyde3-phosphate + Sedoheptulose7-phosphate <=> ribose-5-phosphate + D-Xylulose5-phosphate  (cytosol)
   Genes: (bin25_SPAdes_re-assembly_contigs.fa_assembly.RAST.CDS.456_mRNA and bin25_SPAdes_re-assembly_contigs.fa_assembly.RAST.CDS.456) or (bin25_SPAdes_re-assembly_contigs.fa_assembly.RAST.CDS.455 and bin25_SPAdes_re-assembly_contigs.fa_assembly.RAST.CDS.455_mRNA)

4. D-ribose-5-phosphate aldose-ketose-isomerase (rxn00777_c0), EC 5.3.1.6
   ribose-5-phosphate <=> D-Ribulose5-phosphate  (cytosol)
   Genes: bin25_SPAdes_re-assembly_contigs.fa_assembly.RAST.CDS.2128_mRNA and bin25_SPAdes_re-assembly_contigs.fa_assembly.RAST.CDS.2128

5. D-Ribulose-5-phosphate 3-epimerase (rxn01116_c0), EC 5.1.3.1
   D-Ribulose5-phosphate <=> D-Xylulose5-phosphate  (cytosol)
   Genes: bin25_SPAdes_re-assembly_contigs.fa_assembly.RAST.CDS.726 and bin25_SPAdes_re-assembly_contigs.fa_assembly.RAST.CDS.726_mRNA

6. ATP:D-ribose-5-phosphate diphosphotransferase (rxn00770_c0), EC 2.7.6.1
   ATP + ribose-5-phosphate <=> AMP + H+ + PRPP  (cytosol)
   Genes: bin25_SPAdes_re-assembly_contigs.fa_assembly.RAST.CDS.939 and bin25_SPAdes_re-assembly_contigs.fa_assembly.RAST.CDS.939_mRNA

7. D-Ribose 1,5-phosphomutase (rxn00778_c0), EC 5.4.2.7, 5.4.2.2
   Ribose 1-phosphate <=> ribose-5-phosphate  (cytosol)
   Genes: bin25_SPAdes_re-assembly_contigs.fa_assembly.RAST.CDS.297_mRNA and bin25_SPAdes_re-assembly_contigs.fa_assembly.RAST.CDS.297